AGORA2 Enterococcus faecium TX0082: Miscellaneous
Organism: Enterococcus faecium TX0082
11 reactions and 21 genes.

- Amide + H2O <=> R total + Ammonium in the cytosol. Amide hydrolase, encoded by HMPREF9522_RS13925 or (WP_002287105.1 or HMPREF9522_RS16320).
- L-arginine + Glyceraldehyde 3-phosphate <=> H+ + L-N2-(2-Carboxyethyl)arginine + phosphate in the cytosol. D-Glyceraldehyde 3-phosphate phosphatase, encoded by WP_002289003.1 or E6A31_RS03120 or HMPREF9522_RS14015 or HMPREF9522_RS08235.
- CO2 + H2O <=> H+ + Bicarbonate in the cytosol. Carboxylic Acid Dissociation (EC 4.2.1.1), encoded by WP_002288887.1.
- 2-Hydroxymethylnaphthalene + NAD+ <=> 2-Naphthaldehyde + H+ + NADH in the cytosol. alcohol:NAD+ oxidoreductase, encoded by WP_002287572.1 or E6A31_RS13330 or HMPREF9522_RS04505 or E6A31_RS07065 or E6A31_RS07060 or E6A31_RS02965 or HMPREF9522_RS06905.
- 1-Hydroxymethylnaphthalene + NAD+ <=> 1-Naphthaldehyde + H+ + NADH in the cytosol. alcohol:NAD+ oxidoreductase, encoded by E6A31_RS07060 or E6A31_RS07065 or E6A31_RS02965 or WP_002287572.1 or E6A31_RS13330 or HMPREF9522_RS04505 or HMPREF9522_RS06905.
- Primary alcohol + NAD+ <=> Aldehyde + H+ + NADH in the cytosol. primary_alcohol:NAD+ oxidoreductase, encoded by HMPREF9522_RS06905 or E6A31_RS02965 or E6A31_RS07065 or E6A31_RS07060 or HMPREF9522_RS04505 or E6A31_RS13330 or WP_002287572.1.
- [Acetyl-CoA carboxylase] phosphate + H2O <=> [Acetyl-CoA carboxylase] + H+ + phosphate in the cytosol. [Acetyl-CoA carboxylase] phosphate phosphohydrolase, encoded by E6A31_RS00770.
- Hydrogen peroxide + methanol => formaldehyde + 2 H2O in the cytosol. Peroxidase (Multiple Substrates) (EC 1.11.1.21, 1.11.1.6, 1.11.1.7), encoded by HMPREF9522_RS05055.
- Secondary alcohol + NAD+ <=> H+ + Ketone + NADH in the cytosol. Secondary_alcohol:NAD+ oxidoreductase, encoded by HMPREF9522_RS04505 or WP_002287572.1 or E6A31_RS13330 or E6A31_RS02965 or E6A31_RS07065 or E6A31_RS07060 or HMPREF9522_RS06905.
- D-tagatofuranose 6-phosphate(2-) + CTP <=> D-tagatofuranose 1,6-bisphosphate(4-) + CDP + H+ in the cytosol. CTP:D-Tagatose 6-Phosphate 1-Phosphotransferase, encoded by HMPREF9522_RS08635 or HMPREF9522_RS07085 or E6A31_RS02690 or HMPREF9522_RS07015.
- D-tagatofuranose 6-phosphate(2-) + ITP(3-) <=> D-tagatofuranose 1,6-bisphosphate(4-) + H+ + IDP(3-) in the cytosol. ITP:D-Tagatose 6-Phosphate 1-Phosphotransferase, encoded by HMPREF9522_RS08635 or HMPREF9522_RS07085 or HMPREF9522_RS07015 or E6A31_RS02690.

Genes: HMPREF9522_RS13925, WP_002287105.1, HMPREF9522_RS16320, WP_002289003.1, E6A31_RS03120, HMPREF9522_RS14015, HMPREF9522_RS08235, WP_002288887.1, WP_002287572.1, E6A31_RS13330, HMPREF9522_RS04505, E6A31_RS07065, E6A31_RS07060, E6A31_RS02965, HMPREF9522_RS06905, E6A31_RS00770, HMPREF9522_RS05055, HMPREF9522_RS08635, HMPREF9522_RS07085, E6A31_RS02690, HMPREF9522_RS07015